De Novo Triacylglycerol Biosynthesis TG(18:1(9Z)/15:0/20:1(11Z)) (SMP0135824)

Organism: Mus musculus
Category: Metabolite Pathway / Metabolic

Summary:
A triglyceride (TG, triacylglycerol, TAG, or triacylglyceride) is an ester derived from glycerol and three fatty acids. Triglycerides are the main constituents of body fat in humans and other animals, as well as vegetable fat. They are also present in the blood to enable the bidirectional transference of adipose fat and blood glucose from the liver, and are a major component of human skin oils. (Wikipedia) De novo biosynthesis of triglycerides is also known as the phosphatidic acid pathway, and it is mainly associated with the liver and adipose tissue. All membrane-localized enzymes are coloured dark green in the image. First, dihydroxyacetone phosphate (or glycerone phosphate) from glycolysis is used by the cytosolic enzyme glycerol-3-phosphate dehydrogenase [NAD(+)] to synthesize sn-glycerol 3-phosphate. Second, the mitochondrial outer membrane enzyme glycerol-3-phosphate acyltransferase esterifies an acyl-group to the sn-1 position of sn-glycerol 3-phosphate to form 1-acyl-sn-glycerol 3-phosphate (lysophosphatidic acid or LPA). The next three steps are localized to the endoplasmic reticulum membrane. The enzyme 1-acyl-sn-glycerol-3-phosphate acyltransferase converts LPA into phosphatidic acid (1,2-diacyl-sn-glycerol 3-phosphate) by esterifying an acyl-group to the sn-2 position of the glycerol backbone. Next, magnesium-dependent phosphatidate phosphatase catalyzes the conversion of phosphatidic acid into diacylglycerol. Last, the enzyme diacylglycerol O-acyltransferase synthesizes triacylglycerol from diacylglycerol and a fatty acyl-CoA.

Reactions among these elements:
1. Dihydroxyacetone phosphate + NADH => Glycerol 3-phosphate + NAD; catalyst: Glycerol-3-phosphate dehydrogenase [NAD(+)], cytoplasmic (Gpd1)
2. Oleoyl-CoA + Glycerol 3-phosphate => Coenzyme A + LysoPA(18:1(9Z)/0:0); catalyst: Glycerol-3-phosphate acyltransferase (Gpam), glycerol-3-phosphate acyltransferase
3. LysoPA(18:1(9Z)/0:0) + Pentadecanoyl-CoA => Coenzyme A + PA(18:1(9Z)/15:0); catalyst: 1-Acyl-sn-glycerol-3-phosphate acyltransferase
4. PA(18:1(9Z)/15:0) + Water => DG(18:1(9Z)/15:0/0:0) + Phosphate; catalyst: Phosphatidate phosphatase
5. DG(18:1(9Z)/15:0/0:0) + Gondoyl-CoA => TG(18:1(9Z)/15:0/20:1(11Z)) + Coenzyme A; catalyst: Diacylglycerol O-acyltransferase

Proteins:
Glycerol-3-phosphate dehydrogenase [NAD(+)], cytoplasmic (Gpd1, P13707); Glycerol-3-phosphate dehydrogenase [NAD(+)], cytoplasmic (Gpd1, Q5DTS5); Glycerol-3-phosphate acyltransferase; 1-acyl-sn-glycerol-3-phosphate acyltransferase

Genes in the diagram:
Gpam, Agpat1, Lpin1, Dgat1

Metabolites:
Coenzyme A; DG(18:1(9Z)/15:0/0:0); Dihydroxyacetone phosphate; Glycerol 3-phosphate; Gondoyl-CoA; Hydrogen Ion; LysoPA(18:1(9Z)/0:0); NAD; NADH; Oleoyl-CoA; PA(18:1(9Z)/15:0); Pentadecanoyl-CoA; Phosphate; TG(18:1(9Z)/15:0/20:1(11Z)); Water

References:
PMID 3027100, PMID 3755721, PMID 3015943, PMID 1721057, PMID 16682971, PMID 16141072, PMID 9299423, PMID 14656967, PMID 15367102, PMID 11792863, PMID 11138012, PMID 9789033